Carbohydrates and related molecules in Anaerofustis stercorihominis DSM 17244
Subsystem of EMBL GEMs Anaerofustis stercorihominis DSM 17244, a genome-scale metabolic model of Anaerofustis stercorihominis DSM 17244. It holds 3 reactions and 1 gene.
The model file names no subsystems; reactions are grouped by the subsystem or pathway that their identifiers have in BiGG, VMH, KEGG or MetaCyc, so a group may be only a fragment of its pathway.

1. Arabinose reductase (ARABRr), EC 1.1.1.2, 1.1.1.21
   L-Arabinose + H+ + NADPH ⇌ NADP+ + L Arabinitol  (cytosol)
   Genes: ANASTE_RS10970 [WP_007051092_1]

2. Methyl cis aconitase (MCA)
   2-Methylcitrate ⇌ Methylisocitrate  (cytosol)

3. D sorbitol dehydrogenase (SORD_D), EC 1.1.99.21
   FAD + D-Sorbitol ⇌ FADH2 + L Sorbose  (cytosol)